Benzoate degradation in Alkaliphilus metalliredigens (strain QYMF)
Subsystem of Path2Models BMID000000141842, a genome-scale metabolic model of Alkaliphilus metalliredigens (strain QYMF). It holds 11 reactions and 9 genes.
The model assigns no subsystems; reactions are grouped by the KEGG pathway of their KEGG reaction, so a group may be only a fragment of its pathway. Arrows are two-way because the pipeline did not curate directions.

1. Acetyl-CoA:acetyl-CoA C-acetyltransferase, EC 2.3.1.16, 2.3.1.9
   CoA + acetoacetyl-CoA(4-) <=> 2 acetyl-CoA(4-)  (intracellular)
   Genes: Amet_4630

2. acetaldehyde:NAD+ oxidoreductase (CoA-acetylating), EC 1.2.1.10
   H(+) + NADH(2-) + acetyl-CoA(4-) <=> CoA + acetaldehyde + NAD(+)  (intracellular)
   Genes: Amet_3824 or MetaCyc_GI5P_276_MONOMER or MetaCyc_GI5P_3878_MONOMER

3. 2-Hydroxymuconate semialdehyde:NAD+ 6-oxidoreductase, EC 1.2.1.-, 1.2.1.32, 1.2.1.85
   2-Hydroxymuconate semialdehyde + H2O + NAD(+) <=> H(+) + NADH(2-) + (3E)-2-oxohex-3-enedioate  (intracellular)
   Genes: MetaCyc_GI5P_4471_MONOMER

4. 4-Oxalocrotonate carboxy-lyase, EC 4.1.1.77
   H(+) + (3E)-2-oxohex-3-enedioate <=> CO(2) + 2-Hydroxy-2,4-pentadienoate  (intracellular)

5. 4-Carboxymuconolactone carboxy-lyase, EC 4.1.1.44
   H(+) + 2-(carboxylatomethyl)-5-oxo-2,5-dihydro-2-furoate(2-) <=> CO(2) + 5-oxo-4,5-dihydro-2-furylacetate  (intracellular)
   Genes: MetaCyc_GI5P_3156_MONOMER

6. 4-carboxymethylbut-3-en-4-olide enol-lactonohydrolase, EC 3.1.1.24
   H2O + 5-oxo-4,5-dihydro-2-furylacetate <=> H(+) + 3-oxoadipate  (intracellular)

7. Glutaconyl-1-CoA carboxy-lyase, EC 1.3.8.6, 4.1.1.70
   H(+) + trans-glutaconyl-CoA <=> CO(2) + crotonoyl-CoA(4-)  (intracellular)
   Genes: MetaCyc_GI5P_3268_MONOMER or MetaCyc_GI5P_4672_MONOMER

8. (S)-3-Hydroxybutanoyl-CoA hydro-lyase, EC 4.2.1.-, 4.2.1.116, 4.2.1.17, 4.2.1.55
   H2O + crotonoyl-CoA(4-) <=> (S)-3-hydroxybutanoyl-CoA(4-)  (intracellular)

9. (S)-3-Hydroxybutanoyl-CoA:NADP+ oxidoreductase, EC 1.1.1.157, 1.1.1.35
   H(+) + acetoacetyl-CoA(4-) + NADPH <=> (S)-3-hydroxybutanoyl-CoA(4-) + NADP(+)  (intracellular)
   Genes: Amet_4523

10. 2-Carboxy-2,5-dihydro-5-oxofuran-2-acetate lyase (decyclizing), EC 5.5.1.2
   H(+) + 3-carboxy-cis,cis-muconate(3-) <=> 2-(carboxylatomethyl)-5-oxo-2,5-dihydro-2-furoate(2-)  (intracellular)

11. Protocatechuate:oxygen 3,4-oxidoreductase (decyclizing), EC 1.13.11.3
   2 H(+) + 3-carboxy-cis,cis-muconate(3-) <=> 3,4-dihydroxybenzoate + dioxygen  (intracellular)

Genes: Amet_4630, Amet_4523, Amet_3824, MetaCyc_GI5P_276_MONOMER, MetaCyc_GI5P_3878_MONOMER, MetaCyc_GI5P_3156_MONOMER, MetaCyc_GI5P_4471_MONOMER, MetaCyc_GI5P_3268_MONOMER, MetaCyc_GI5P_4672_MONOMER